Cardiolipin Biosynthesis CL(18:1(9Z)/22:5(7Z,10Z,13Z,16Z,19Z)/22:5(4Z,7Z,10Z,13Z,16Z)/22:6(4Z,7Z,10Z,13Z,16Z,19Z)) (SMP0094692, PW095713)

Organism: Rattus norvegicus
Category: Metabolic

Summary:
Cardiolipin (CL) is an important component of the inner mitochondrial membrane where it constitutes about 20% of the total lipid composition. It is essential for the optimal function of numerous enzymes that are involved in mitochondrial energy metabolism (Wikipedia). Cardiolipin biosynthesis occurs mainly in the mitochondria, but there also exists an alternative synthesis route for CDP-diacylglycerol that takes place in the endoplasmic reticulum. This second route may supplement this pathway. All membrane-localized enzymes are coloured dark green in the image. First, dihydroxyacetone phosphate (or glycerone phosphate) from glycolysis is used by the cytosolic enzyme glycerol-3-phosphate dehydrogenase [NAD(+)] to synthesize sn-glycerol 3-phosphate. Second, the mitochondrial outer membrane enzyme glycerol-3-phosphate acyltransferase esterifies an acyl-group to the sn-1 position of sn-glycerol 3-phosphate to form 1-acyl-sn-glycerol 3-phosphate (lysophosphatidic acid or LPA). Third, the enzyme 1-acyl-sn-glycerol-3-phosphate acyltransferase converts LPA into phosphatidic acid (PA or 1,2-diacyl-sn-glycerol 3-phosphate) by esterifying an acyl-group to the sn-2 position of the glycerol backbone. PA is then transferred to the inner mitochondrial membrane to continue cardiolipin synthesis. Fourth, magnesium-dependent phosphatidate cytidylyltransferase catalyzes the conversion of PA into CDP-diacylglycerol. Fifth, CDP-diacylglycerol--glycerol-3-phosphate 3-phosphatidyltransferase synthesizes phosphatidylglycerophosphate (PGP). Sixth, phosphatidylglycerophosphatase and protein-tyrosine phosphatase dephosphorylates PGP to form phosphatidylglycerol (PG). Last, cardiolipin synthase catalyzes the synthesis of cardiolipin by transferring a phosphatidyl group from a second CDP-diacylglycerol to PG. It requires a divalent metal cation cofactor.

Proteins:
Phosphatidate cytidylyltransferase (Cds2, G3V8W2); Phosphatidylglycerophosphatase and protein-tyrosine phosphatase 1 (Ptpmt1, G3V7B6); CDP-diacylglycerol--glycerol-3-phosphate 3-phosphatidyltransferase (Pgs1, D4A5W8); Cardiolipin synthase (CMP-forming) (Crls1, Q5U2V5); Glycerol-3-phosphate dehydrogenase [NAD(+)] (Gpd1l, D3ZAP9); Glycerol-3-phosphate acyltransferase 2, mitochondrial (Gpat2, D3ZI76); 1-acylglycerol-3-phosphate O-acyltransferase 1

Metabolites:
CDP-DG(18:1(9Z)/22:5(7Z,10Z,13Z,16Z,19Z)); CDP-DG(22:5(4Z,7Z,10Z,13Z,16Z)/22:6(4Z,7Z,10Z,13Z,16Z,19Z)); CL(18:1(9Z)/22:5(7Z,10Z,13Z,16Z,19Z)/22:5(4Z,7Z,10Z,13Z,16Z)/22:6(4Z,7Z,10Z,13Z,16Z,19Z)); Clupanodonoyl-CoA; Coenzyme A; Cytidine monophosphate; Cytidine triphosphate; Dihydroxyacetone phosphate; Glycerol 3-phosphate; Hydrogen Ion; LPA(18:1(9Z)/0:0); NAD; NADH; Oleoyl-CoA; PA(18:1(9Z)/22:5(7Z,10Z,13Z,16Z,19Z)); PG(18:1(9Z)/22:5(7Z,10Z,13Z,16Z,19Z)); PGP(18:1(9Z)/22:5(7Z,10Z,13Z,16Z,19Z)); Phosphate; Pyrophosphate; Water

Reactions:
1. NADH + Dihydroxyacetone phosphate + Hydrogen Ion => NAD + Glycerol 3-phosphate; catalyst: Glycerol-3-phosphate dehydrogenase [NAD(+)], cytoplasmic (Gpd1l)
2. Oleoyl-CoA + Glycerol 3-phosphate => Coenzyme A + LPA(18:1(9Z)/0:0); catalyst: Glycerol-3-phosphate acyltransferase 2, mitochondrial (Gpat2)
3. Clupanodonoyl-CoA + LPA(18:1(9Z)/0:0) => Coenzyme A + PA(18:1(9Z)/22:5(7Z,10Z,13Z,16Z,19Z)); catalyst: 1-acylglycerol-3-phosphate O-acyltransferase 1
4. Transport: PA(18:1(9Z)/22:5(7Z,10Z,13Z,16Z,19Z)) [Mitochondrial Outer Membrane] => PA(18:1(9Z)/22:5(7Z,10Z,13Z,16Z,19Z)) [Mitochondrial Inner Membrane]
5. Cytidine triphosphate + PA(18:1(9Z)/22:5(7Z,10Z,13Z,16Z,19Z)) => CDP-DG(18:1(9Z)/22:5(7Z,10Z,13Z,16Z,19Z)) + Pyrophosphate; catalyst: Phosphatidate cytidylyltransferase (Cds2); EC 2.7.7.41
6. CDP-DG(18:1(9Z)/22:5(7Z,10Z,13Z,16Z,19Z)) + Glycerol 3-phosphate => Cytidine monophosphate + PGP(18:1(9Z)/22:5(7Z,10Z,13Z,16Z,19Z)); catalyst: CDP-diacylglycerol--glycerol-3-phosphate 3-phosphatidyltransferase (Pgs1); EC 2.7.8.5
7. Water + PGP(18:1(9Z)/22:5(7Z,10Z,13Z,16Z,19Z)) => PG(18:1(9Z)/22:5(7Z,10Z,13Z,16Z,19Z)) + Phosphate; catalyst: Phosphatidylglycerophosphatase and protein-tyrosine phosphatase 1 (Ptpmt1)
8. PG(18:1(9Z)/22:5(7Z,10Z,13Z,16Z,19Z)) + CDP-DG(22:5(4Z,7Z,10Z,13Z,16Z)/22:6(4Z,7Z,10Z,13Z,16Z,19Z)) => Cytidine monophosphate + CL(18:1(9Z)/22:5(7Z,10Z,13Z,16Z,19Z)/22:5(4Z,7Z,10Z,13Z,16Z)/22:6(4Z,7Z,10Z,13Z,16Z,19Z)); catalyst: Cardiolipin synthase (CMP-forming) (Crls1)

Linked pathways:
Glycolysis via Dihydroxyacetone phosphate